Phosphonate and phosphinate metabolism in Escherichia coli O83:H1 (strain NRG 857C / AIEC)
Subsystem of Path2Models BMID000000142659, a genome-scale metabolic model of Escherichia coli O83:H1 (strain NRG 857C / AIEC). It holds 6 reactions and 9 genes.
The model assigns no subsystems; reactions are grouped by the KEGG pathway of their KEGG reaction, so a group may be only a fragment of its pathway. Arrows are two-way because the pipeline did not curate directions.

reaction | equation | compartment | EC | gene rule | PMID
MNXR6705_i: Phosphonoacetate phosphonohydrolase | H2O + hydrogen phosphonatoacetate(2-) <=> H(+) + acetate + phosphate | intracellular | 3.11.1.2 | NRG857_20605 | -
MNXR18463_i: acetyl-CoA:demethylphosphinothricin N-acetyltransferase | H(+) + CoA + N-acetyl demethylphosphinothricin <=> acetyl-CoA(4-) + demethyl-phosphinothricin | intracellular | 2.3.1.- | NRG857_07150 | -
MNXR61426_i: RXN0-6732.c | H(+) + methylphosphonate + ATP <=> alpha-D-ribose 1-methylphosphonate 5-triphosphate + adenine | intracellular | 2.7.8.37 | NRG857_20550 or NRG857_20565 or NRG857_20570 or NRG857_20575 | -
MNXR61427_i: RXN0-6733.c | 2 H(+) + diphosphate(3-) + alpha-D-ribose 1-methylphosphonate 5-phosphate <=> alpha-D-ribose 1-methylphosphonate 5-triphosphate + H2O | intracellular | 3.6.1.63 | NRG857_20545 | -
R10204_i: alpha-D-Ribose 1-methylphosphonate 5-phosphate <=> alpha-D-Ribose-1,2-cyclic-phosphate-5-phosphate + Methane | alpha-D-ribose 1-methylphosphonate 5-phosphate <=> kegg_C20440 + methane | intracellular | 4.7.1.1 | NRG857_20560 | -
R10205_i: alpha-D-Ribose-1,2-cyclic-phosphate-5-phosphate + H2O <=> D-Ribose 1,5-bisphosphate | kegg_C20440 + H2O <=> alpha-D-ribose 1,5-bisphosphate | intracellular | 3.1.4.55 | NRG857_20530 | -

Genes: NRG857_20605, NRG857_07150, NRG857_20550, NRG857_20565, NRG857_20570, NRG857_20575, NRG857_20545, NRG857_20560, NRG857_20530